Amino sugar and nucleotide sugar metabolism in Dehalococcoides mccartyi BTF08
Subsystem of Path2Models BMID000000142078, a genome-scale metabolic model of Dehalococcoides mccartyi BTF08. It holds 9 reactions and 5 genes.
The model assigns no subsystems; reactions are grouped by the KEGG pathway of their KEGG reaction, so a group may be only a fragment of its pathway. Arrows are two-way because the pipeline did not curate directions.

- H(+) + diphosphate(3-) + UDP-N-acetyl-alpha-D-glucosamine(2-) <-> H(+) + UTP (3-) + N-acetyl-alpha-D-glucosamine 1-phosphate(2-) in the intracellular. UTP:N-acetyl-alpha-D-glucosamine-1-phosphate uridylyltransferase (EC 2.7.7.23), encoded by btf_492. KEGG R00416.
- H(+) + CoA + N-acetyl-alpha-D-glucosamine 1-phosphate(2-) <-> acetyl-CoA(4-) + alpha-D-glucosamine 1-phosphate(1-) in the intracellular. Acetyl-CoA:D-glucosamine-1-phosphate N-acetyltransferase (EC 2.3.1.157), encoded by btf_492. KEGG R05332.
- alpha-D-glucosamine 1-phosphate(1-) <-> 2-ammonio-2-deoxy-D-glucopyranose 6-phosphate(1-) in the intracellular. D-Glucosamine 1-phosphate 1,6-phosphomutase (EC 5.4.2.10, 5.4.2.2), encoded by btf_491. KEGG R02060.
- L-glutamine zwitterion + beta-D-fructofuranose 6-phosphate(2-) <-> 2-ammonio-2-deoxy-D-glucopyranose 6-phosphate(1-) + L-glutamate in the intracellular. L-glutamine:D-fructose-6-phosphate isomerase (deaminating) (EC 2.6.1.16), encoded by btf_494. KEGG R00768.
- H2O + 2-ammonio-2-deoxy-D-glucopyranose 6-phosphate(1-) <-> NH4(+) + beta-D-fructofuranose 6-phosphate(2-) in the intracellular. D-glucosamine-6-phosphate aminohydrolase (ketol isomerizing) (EC 3.5.99.6), encoded by btf_494. KEGG R00765.
- beta-D-fructofuranose 6-phosphate(2-) <-> alpha-D-glucose 6-phosphate(2-) in the intracellular. alpha-D-Glucose 6-phosphate ketol-isomerase (EC 5.3.1.9), encoded by btf_472. KEGG R02740.
- H(+) + alpha-D-glucose 6-phosphate(2-) + ADP <-> ATP + alpha-D-glucose in the intracellular. ATP:alpha-D-glucose 6-phosphotransferase (EC 2.7.1.1, 2.7.1.2), encoded by btf_47. KEGG R01786.
- an oligophosphate + alpha-D-glucose <-> an oligophosphate + alpha-D-glucose 6-phosphate(2-) in the intracellular. Polyphosphate:D-glucose 6-phosphotransferase (EC 2.7.1.63), encoded by btf_47. KEGG R02189.
- beta-D-fructofuranose 6-phosphate(2-) <-> D-mannopyranose 6-phosphate(2-) in the intracellular. D-mannose-6-phosphate aldose-ketose-isomerase (EC 5.3.1.8), encoded by btf_472. KEGG R00772, R01819.